# Glycerolipid metabolism - Salmonella enterica subsp. enterica serovar Agona SL483
KEGG pathway sea00561
Organism: Salmonella enterica subsp. enterica serovar Agona SL483 (Prokaryotes > Bacteria > Enterobacteria > Salmonella)
The steps and any description are KEGG's general ones. This genome's genes are matched to them by orthology.
Class: Metabolism > Lipid metabolism

Reactions
- sn-Glycerol 3-phosphate => 1-Acyl-sn-glycerol 3-phosphate. sn-Glycerol 3-phosphate + Acyl-CoA <=> 1-Acyl-sn-glycerol 3-phosphate + CoA (R00851, EC 2.3.1.15). Catalysed by glycerol-3-phosphate O-acyltransferase: SeAg_B4492.
- 1-Acyl-sn-glycerol 3-phosphate => Phosphatidate. Phosphatidate + CoA <=> 1-Acyl-sn-glycerol 3-phosphate + Acyl-CoA (R02241, EC 2.3.1.51). Catalysed by 1-acyl-sn-glycerol-3-phosphate acyltransferase: SeAg_B3354.
- Glycerol => sn-Glycerol 3-phosphate. ATP + Glycerol <=> ADP + sn-Glycerol 3-phosphate (R00847, EC 2.7.1.30). Catalysed by glycerol kinase: glpK (SeAg_B4332).
- Acyl phosphate + sn-Glycerol 3-phosphate => 1-Acyl-sn-glycerol 3-phosphate. Acyl phosphate + sn-Glycerol 3-phosphate <=> 1-Acyl-sn-glycerol 3-phosphate + Orthophosphate (R12241, EC 2.3.1.275). Catalysed by acyl phosphate:glycerol-3-phosphate acyltransferase: SeAg_B3393.
- 1,2-Diacyl-sn-glycerol => Phosphatidate. ATP + 1,2-Diacyl-sn-glycerol <=> ADP + Phosphatidate (R02240, EC 2.7.1.107). Catalysed by diacylglycerol kinase (ATP): dgkA (SeAg_B4493).
- Digalactosyl-diacylglycerol => 1,2-Diacyl-3-beta-D-galactosyl-sn-glycerol. Digalactosyl-diacylglycerol + H2O <=> 1,2-Diacyl-3-beta-D-galactosyl-sn-glycerol + D-Galactose (R04470, EC 3.2.1.22). Catalysed by alpha-galactosidase: SeAg_B4562.
- Glycerol <=> Glycerone. Glycerol + NAD+ <=> Glycerone + NADH + H+ (R01034, EC 1.1.1.6). Catalysed by glycerol dehydrogenase: SeAg_B3730, SeAg_B4356.
- D-Glycerate => 2-Phospho-D-glycerate. D-Glycerate + ATP <=> 2-Phospho-D-glycerate + ADP (R08572, EC 2.7.1.165). Catalysed by glycerate 2-kinase: SeAg_B0571, SeAg_B2637, SeAg_B3100.
- Acyl-[acyl-carrier protein] => Acyl phosphate. Acyl-[acyl-carrier protein] + Orthophosphate <=> Acyl phosphate + Acyl-carrier protein (R12240, EC 2.3.1.274). Catalysed by phosphate acyltransferase: plsX (SeAg_B1995).
